Cardiolipin Biosynthesis CL(11:0/11:0/16:0/i-19:0) (SMP0606292)

Organism: Rattus norvegicus
Category: Metabolite Pathway / Metabolic
Propagated by homology from SMP0182582

Summary
Cardiolipin (CL) is an important component of the inner mitochondrial membrane where it constitutes about 20% of the total lipid composition. It is essential for the optimal function of numerous enzymes that are involved in mitochondrial energy metabolism (Wikipedia). Cardiolipin biosynthesis occurs mainly in the mitochondria, but there also exists an alternative synthesis route for CDP-diacylglycerol that takes place in the endoplasmic reticulum. This second route may supplement this pathway. All membrane-localized enzymes are coloured dark green in the image. First, dihydroxyacetone phosphate (or glycerone phosphate) from glycolysis is used by the cytosolic enzyme glycerol-3-phosphate dehydrogenase [NAD(+)] to synthesize sn-glycerol 3-phosphate. Second, the mitochondrial outer membrane enzyme glycerol-3-phosphate acyltransferase esterifies an acyl-group to the sn-1 position of sn-glycerol 3-phosphate to form 1-acyl-sn-glycerol 3-phosphate (lysophosphatidic acid or LPA). Third, the enzyme 1-acyl-sn-glycerol-3-phosphate acyltransferase converts LPA into phosphatidic acid (PA or 1,2-diacyl-sn-glycerol 3-phosphate) by esterifying an acyl-group to the sn-2 position of the glycerol backbone. PA is then transferred to the inner mitochondrial membrane to continue cardiolipin synthesis. Fourth, magnesium-dependent phosphatidate cytidylyltransferase catalyzes the conversion of PA into CDP-diacylglycerol. Fifth, CDP-diacylglycerol--glycerol-3-phosphate 3-phosphatidyltransferase synthesizes phosphatidylglycerophosphate (PGP). Sixth, phosphatidylglycerophosphatase and protein-tyrosine phosphatase dephosphorylates PGP to form phosphatidylglycerol (PG). Last, cardiolipin synthase catalyzes the synthesis of cardiolipin by transferring a phosphatidyl group from a second CDP-diacylglycerol to PG. It requires a divalent metal cation cofactor.

References
PMID 15057822, PMID 22673903, PMID 15489334, PMID 15632090